Histidine metabolism - Rhodococcus sp. ZPP
KEGG pathway rhzp00340
Organism: Rhodococcus sp. ZPP (Prokaryotes > Bacteria > Actinomycetota > Rhodococcus)
Derived from the reference map by orthology, which does not show that the pathway is active here.
Only part of this genome's gene assignments is listed here.
Class: Metabolism > Amino acid metabolism

Histidine biosynthesis, PRPP => histidine (module M00026, complete in this genome)
1) 5-Phospho-alpha-D-ribose 1-diphosphate <=> 1-(5-Phospho-D-ribosyl)-ATP. Reaction R01071.
2) 1-(5-Phospho-D-ribosyl)-ATP => Phosphoribosyl-AMP. Reaction R04035.
3) Phosphoribosyl-AMP => 5-(5-Phospho-D-ribosylaminoformimino)-1-(5-phosphoribosyl)-imidazole-4-carboxamide. Phosphoribosyl-AMP + H2O <=> 5-(5-Phospho-D-ribosylaminoformimino)-1-(5-phosphoribosyl)-imidazole-4-carboxamide (R04037, EC 3.5.4.19). Catalysed by phosphoribosyl-AMP cyclohydrolase: hisI (HYG77_02695).
4) 5-(5-Phospho-D-ribosylaminoformimino)-1-(5-phosphoribosyl)-imidazole-4-carboxamide => N-(5'-Phospho-D-1'-ribulosylformimino)-5-amino-1-(5''-phospho-D-ribosyl)-4-imidazolecarboxamide. Reaction R04640.
5) N-(5'-Phospho-D-1'-ribulosylformimino)-5-amino-1-(5''-phospho-D-ribosyl)-4-imidazolecarboxamide => D-erythro-1-(Imidazol-4-yl)glycerol 3-phosphate. N-(5'-Phospho-D-1'-ribulosylformimino)-5-amino-1-(5''-phospho-D-ribosyl)-4-imidazolecarboxamide + L-Glutamine <=> D-erythro-1-(Imidazol-4-yl)glycerol 3-phosphate + 1-(5'-Phosphoribosyl)-5-amino-4-imidazolecarboxamide + L-Glutamate (R04558, EC 4.3.2.10). Catalysed by imidazole glycerol-phosphate synthase subunit HisF: hisF (HYG77_02700); imidazole glycerol-phosphate synthase subunit HisH: hisH (HYG77_02720).
6) D-erythro-1-(Imidazol-4-yl)glycerol 3-phosphate => 3-(Imidazol-4-yl)-2-oxopropyl phosphate. Reaction R03457.
7) 3-(Imidazol-4-yl)-2-oxopropyl phosphate <=> L-Histidinol phosphate. Reaction R03243.
8) L-Histidinol phosphate => L-Histidinol. L-Histidinol phosphate + H2O <=> L-Histidinol + Orthophosphate (R03013, EC 3.1.3.15). Catalysed by histidinol-phosphatase: hisN (HYG77_28315).
9) L-Histidinol => L-Histidinal. L-Histidinol + NAD+ <=> L-Histidinal + NADH + H+ (R03012, EC 1.1.1.23). Catalysed by histidinol dehydrogenase: hisD (HYG77_02745).
10) L-Histidinal => L-Histidine. L-Histidinal + H2O + NAD+ <=> L-Histidine + NADH + H+ (R01163, EC 1.1.1.23). Catalysed by histidinol dehydrogenase: hisD.

Ergothioneine biosynthesis, bacteria, histidine => ergothioneine (module M01062, partly present)
1) L-Glutamate + L-Cysteine => gamma-L-Glutamyl-L-cysteine. ATP + L-Glutamate + L-Cysteine <=> ADP + Orthophosphate + gamma-L-Glutamyl-L-cysteine (R00894, EC 6.3.2.2). Catalysed by glutamate---cysteine ligase: egtA (HYG77_24220).
2) New starting compound: L-Histidine => Hercynine. Reaction R01169.
3) gamma-L-Glutamyl-L-cysteine + Hercynine => gamma-L-Glutamyl-S-(hercyn-2-yl)-L-cysteine S-oxide. Hercynine + gamma-L-Glutamyl-L-cysteine + Oxygen <=> gamma-L-Glutamyl-S-(hercyn-2-yl)-L-cysteine S-oxide + H2O (R11013, EC 1.14.99.50). Catalysed by gamma-glutamyl hercynylcysteine S-oxide synthase: HYG77_24225.
4) gamma-L-Glutamyl-S-(hercyn-2-yl)-L-cysteine S-oxide => S-(Hercyn-2-yl)-L-cysteine S-oxide. gamma-L-Glutamyl-S-(hercyn-2-yl)-L-cysteine S-oxide + H2O <=> S-(Hercyn-2-yl)-L-cysteine S-oxide + L-Glutamate (R11021, EC 3.5.1.118). Catalysed by gamma-glutamyl hercynylcysteine S-oxide hydrolase: egtC (HYG77_24230).
5) S-(Hercyn-2-yl)-L-cysteine S-oxide => Ergothioneine. Reaction R11023.

Further reactions
  L-Histidine => Urocanate. L-Histidine <=> Urocanate + Ammonia (R01168, EC 4.3.1.3). Catalysed by histidine ammonia-lyase: hutH (HYG77_08475).
  N-Formimino-L-glutamate => L-Glutamate. N-Formimino-L-glutamate + H2O <=> L-Glutamate + Formamide (R02285, EC 3.5.3.8). Catalysed by formiminoglutamase: hutG (HYG77_11155).
  Imidazole-4-acetaldehyde => Imidazole-4-acetate. Imidazole-4-acetaldehyde + NAD+ + H2O <=> Imidazole-4-acetate + NADH + H+ (R04065, EC 1.2.1.3). Catalysed by aldehyde dehydrogenase (NAD+): HYG77_20775.

Modules complete in this genome
  Histidine biosynthesis, PRPP => histidine (M00026)
